Lactobacillus plantarum strain I08 (Tjmoutinho/Lactobacillus): Sphingolipid metabolism
Organism: Lactiplantibacillus plantarum
4 reactions and 3 genes.
The model file names no subsystems; reactions are grouped by the subsystem or pathway that their identifiers have in BiGG, VMH, KEGG or MetaCyc, so a group may be only a fragment of its pathway.

reaction | equation | compartment | EC | gene rule | PMID
rxn11567_c: beta-D-Galactosyl-1,4-beta-D-glucosylceramide galactohydrolase | H2O + LacCer <-> Galactose + Glucocerebroside | cytosol | 3.2.1.23 | 1590_._340_._peg_._72 | -
rxn02409_c: beta-D-Galactosyl-1,4-beta-D-glucosylceramide galactohydrolase | H2O + LacCer <-> beta D-Galactose + Glucocerebroside | cytosol | 3.2.1.23 | 1590_._340_._peg_._72 | -
rxn01844_c: Sphingomyelin cholinephosphohydrolase | H2O + Sphingomyelin <-> H+ + Ceramide + Phosphocholine | cytosol | 3.1.4.12 | 1590_._340_._peg_._9 | -
rxn01414_c: CDPcholine:sphingosine cholinephosphotransferase | CDPcholine + Sphingoid <-> CMP + H+ + Sphingosyl-phosphocholine | cytosol | 2.7.8.10 | 1590_._340_._peg_._2719 | -